# Cationic antimicrobial peptide (CAMP) resistance - Klebsiella pneumoniae subsp. pneumoniae KPNIH27
KEGG pathway kpz01503
Organism: Klebsiella pneumoniae subsp. pneumoniae KPNIH27 (Prokaryotes > Bacteria > Enterobacteria > Klebsiella)
The steps and any description are KEGG's general ones. This genome's genes are matched to them by orthology.
Only part of this genome's gene assignments is listed here.
Class: Human Diseases > Drug resistance: antimicrobial

Cationic antimicrobial peptides (CAMPs) play an important role in host defense against microbial infection and are key components of the innate immune response. These are found among all classes of life ranging from prokaryotes to humans. In addition to the natural peptides, thousands of synthetic variants have been produced. CAMPs weaken the integrity of the bacterial inner and outer membranes and subsequently kill bacterial cells. On the other hand, bacteria have developed a number of mechanisms against CAMPs. These resistance mechanisms include decreased affinity to CAMPs by substitution of anionic cell surface constituents with cationic molecules; biosynthesis and crosslinking of cell envelope components; external trapping mechanisms that bind or neutralize the CAMPs by direct secretion of proteins, or the release of CAMPs binding molecules from the host cell surface; membrane efflux pumps; and production of peptidases.

[Interactions and regulation (reference wiring, genes placed by orthology)]
* C18G peptide activates KPNIH27_09540 [phoQ].
* KPNIH27_09540 [phoQ] activates KPNIH27_09545 [phoP].
* KPNIH27_09545 [phoP] induces expression of arnT and KPNIH27_23825 [arnE].
* KPNIH27_10670 [sapA] binds KPNIH27_10665 [sapB].
* KPNIH27_10655 [sapD] binds KPNIH27_10665 [sapB].
* KPNIH27_10650 [sapF] binds KPNIH27_10660 [sapC].
* KPNIH27_04505 [cutF] activates cpxA.
* KPNIH27_05805 [acrA]/KPNIH27_06425 [acrA]/KPNIH27_24895 [acrA] binds KPNIH27_05800 [acrB]/KPNIH27_06430 [acrB]/KPNIH27_24900 [acrB].
* The complex of KPNIH27_05805 [acrA]/KPNIH27_06425 [acrA]/KPNIH27_24895 [acrA] + KPNIH27_05800 [acrB]/KPNIH27_06430 [acrB]/KPNIH27_24900 [acrB] binds KPNIH27_21845 [tolC].
* KPNIH27_04445 [lpxA] activates KDO2-lipid A.

[Genes]
* KPNIH27_04445: UDP-N-acetylglucosamine acyltransferase [K00677; EC 2.3.1.129]
* KPNIH27_02105: N-acetylmuramoyl-l-alanine amidase II [K01448; EC 3.5.1.28]
* KPNIH27_05805: multidrug transporter [K03585]
* KPNIH27_06425: RND transporter MFP subunit [K03585]
* KPNIH27_24895: acriflavine resistance protein E [K03585]
* KPNIH27_00115: protein disulfide isomerase [K03673; EC 1.8.4.15]
* KPNIH27_07715: hydrolase [K03760; EC 2.7.8.43]
* KPNIH27_23345: peptidylprolyl isomerase [K03767; EC 5.2.1.8]
* KPNIH27_04355: serine endoprotease [K04771; EC 3.4.21.107]
* KPNIH27_04505: copper homeostasis protein [K06079]
* arnT (KPNIH27_23830): 4-amino-4-deoxy-L-arabinose transferase [K07264; EC 2.4.2.43]
* KPNIH27_09540: sensor protein PhoQ [K07637; EC 2.7.13.3]
* cpxA (KPNIH27_00390): two-component system, OmpR family, sensor histidine kinase CpxA [K07640; EC 2.7.13.3]
* KPNIH27_09545: transcriptional regulator [K07660]
* KPNIH27_21845: membrane protein [K12340]
* KPNIH27_23825: 4-amino-4-deoxy-L-arabinose-phospho-UDP flippase [K12962]
* KPNIH27_05800: multidrug transporter [K18138]
* KPNIH27_06430: multidrug RND transporter [K18138]
* KPNIH27_24900: multidrug transporter [K18138]
* KPNIH27_10670: peptide ABC transporter substrate-binding protein [K19226]
* KPNIH27_10665: peptide ABC transporter permease [K19227]
* KPNIH27_10660: peptide ABC transporter permease [K19228]
* KPNIH27_10655: peptide ABC transporter ATP-binding protein [K19229]
* KPNIH27_10650: peptide ABC transporter ATP-binding protein [K19230]
